Path2Models BMID000000142298: Propanoate metabolism
Organism: Bordetella bronchiseptica (strain MO149)
21 reactions and 48 genes.
The model assigns no subsystems; reactions are grouped by the KEGG pathway of their KEGG reaction, so a group may be only a fragment of its pathway. Arrows are two-way because the pipeline did not curate directions.

- CoA + acetoacetyl-CoA(4-) ⇌ 2 acetyl-CoA(4-) in the intracellular. Acetyl-CoA:acetyl-CoA C-acetyltransferase (EC 2.3.1.16, 2.3.1.9), encoded by BN115_0521 or BN115_0587 or BN115_0639 or BN115_1697 or BN115_1787 or BN115_2011 or BN115_2369 or BN115_3270 or BN115_3932 or BN115_4604. KEGG R00238.
- H(+) + malonyl-CoA(5-) ⇌ CO(2) + acetyl-CoA(4-) in the intracellular. malonyl-CoA carboxy-lyase (acetyl-CoA-forming) (EC 4.1.1.9), encoded by BN115_1790. KEGG R00233.
- CoA + 3-oxopropanoate + NAD(+) ⇌ NADH(2-) + CO(2) + acetyl-CoA(4-) in the intracellular. 3-Oxopropanoate:NAD+ oxidoreductase (decarboxylating, CoA-acetylating) (EC 1.2.1.-, 1.2.1.18, 1.2.1.27), encoded by BN115_0837 or BN115_2208 or BN115_3404. KEGG R00705.
- CO(2) + acetyl-CoA(4-) + NADPH ⇌ CoA + 3-oxopropanoate + NADP(+) in the intracellular. 3-Oxopropanoate:NADP+ oxidoreductase (decarboxylating, CoA-acetylating) (EC 1.2.1.-, 1.2.1.18), encoded by BN115_0837 or BN115_2208 or BN115_3404. KEGG R00706.
- 3-oxopropanoate + L-alanine zwitterion ⇌ beta-alanine zwitterion + pyruvate in the intracellular. L-Alanine:3-oxopropanoate aminotransferase (EC 2.6.1.18), encoded by BN115_0838 or BN115_1709 or BN115_3155. KEGG R00907.
- 3-oxopropanoate + L-glutamate ⇌ beta-alanine zwitterion + 2-oxoglutarate in the intracellular. beta-alanine:2-oxoglutarate aminotransferase (EC 2.6.1.19, 2.6.1.55), encoded by BN115_1709 or BN115_3155 or BN115_0838. KEGG R00908.
- pyruvate + succinate(2-) ⇌ (2S,3R)-3-hydroxybutane-1,2,3-tricarboxylate in the intracellular. (2S,3R)-3-hydroxybutane-1,2,3-tricarboxylate pyruvate-lyase (succinate-forming) (EC 4.1.3.30), encoded by BN115_3356. KEGG R00409.
- (2S,3R)-3-hydroxybutane-1,2,3-tricarboxylate ⇌ (Z)-but-2-ene-1,2,3-tricarboxylate + H2O in the intracellular. (2S,3R)-3-Hydroxybutane-1,2,3-tricarboxylate hydro-lyase (EC 4.2.1.99), encoded by BN115_1752. KEGG R04425.
- (2R,3S)-2-methylcitrate ⇌ (Z)-but-2-ene-1,2,3-tricarboxylate + H2O in the intracellular. 2-Hydroxybutane-1,2,3-tricarboxylate hydro-lyase (EC 4.2.1.79), encoded by BN115_3360. KEGG R04424.
- H(+) + malonyl-CoA(5-) + NADPH ⇌ CoA + 3-oxopropanoate + NADP(+) in the intracellular. 3-oxopropanoate:NADP+ oxidoreductase (CoA-malonylating) (EC 1.2.1.-, 1.2.1.18, 1.2.1.75), encoded by BN115_0837 or BN115_2208 or BN115_3404. KEGG R00740.
- H(+) + malonyl-CoA(5-) + ADP + phosphate ⇌ acetyl-CoA(4-) + ATP + bicarbonate in the intracellular. Acetyl-CoA:carbon-dioxide ligase (ADP-forming) (EC 6.4.1.2), encoded by BN115_1520 or BN115_1526 or BN115_1639 or BN115_2434 or BN115_3444 or BN115_4065 or BN115_4066 or BN115_4411 or BN115_4412. KEGG R00742.
- CoA + NAD(+) + (S)-methylmalonate semialdehyde ⇌ NADH(2-) + CO(2) + propionyl-CoA(4-) in the intracellular. (S)-Methylmalonate semialdehyde:NAD+ oxidoreductase (CoA-propanoylating) (EC 1.2.1.27), encoded by BN115_0837 or BN115_2208 or BN115_3404. KEGG R00935.
- H(+) + NADH(2-) + (R)-methylmalonyl-CoA(5-) ⇌ CoA + NAD(+) + (S)-methylmalonate semialdehyde in the intracellular. 3-Oxopropanoate:NAD+ oxidoreductase (decarboxylating, CoA-acetylating) (EC 1.2.1.18), encoded by BN115_0837 or BN115_2208 or BN115_3404. KEGG R03381.
- H(+) + NADH(2-) + 2-oxobutanoate ⇌ 2-hydroxybutyrate + NAD(+) in the intracellular. 2-Hydroxybutyrate:NAD+ oxidoreductase (EC 1.1.1.27), encoded by BN115_4201. KEGG R01000.
- CoA + propanoyl phosphate ⇌ propionyl-CoA(4-) + phosphate in the intracellular. propanoyl-CoA:phosphate propanoyltransferase (EC 2.3.1.8, 2.3.1.n10), encoded by BN115_1343. KEGG R00921.
- H(+) + AMP + propionyl-CoA(4-) ⇌ CoA + propanoyl-AMP(1-) in the intracellular. Propionyladenylate:CoA propionyltransferase (EC 6.2.1.1, 6.2.1.17), encoded by BN115_3400 or BN115_0588 or BN115_1095 or BN115_3366 or BN115_3397. KEGG R00926.
- H(+) + ATP + propionate ⇌ diphosphate(3-) + propanoyl-AMP(1-) in the intracellular. ATP:propanoate adenylyltransferase (EC 2.8.3.1, 6.2.1.1, 6.2.1.17), encoded by BN115_3400 or BN115_0588 or BN115_1095 or BN115_3366 or BN115_3397. KEGG R01354.
- H2O + acryloyl-CoA(4-) ⇌ 3-hydroxypropanoyl-CoA(4-) in the intracellular. 3-Hydroxypropionyl-CoA hydro-lyase (EC 4.2.1.116, 4.2.1.17), encoded by BN115_0349 or BN115_0603 or BN115_0736 or BN115_1070 or BN115_1696 or BN115_3771 or BN115_4159 or BN115_4265 or BN115_4290. KEGG R03045.
- ATP + propionate ⇌ propanoyl phosphate + ADP in the intracellular. ATP:propanoate phosphotransferase (EC 2.7.2.1, 2.7.2.15), encoded by BN115_1342. KEGG R01353.
- ADP + phosphate + succinyl-CoA(5-) ⇌ CoA + succinate(2-) + ATP in the intracellular. Succinate:CoA ligase (ADP-forming) (EC 6.2.1.4, 6.2.1.5), encoded by BN115_2954 or BN115_2955. KEGG R00405.
- H(+) + CoA + succinate(2-) + GTP ⇌ GDP(2-) + phosphate + succinyl-CoA(5-) in the intracellular. Succinate:CoA ligase (GDP-forming) (EC 6.2.1.4), encoded by BN115_2954 or BN115_2955. KEGG R00432.

Genes: BN115_2954, BN115_2955, BN115_0521, BN115_0587, BN115_0639, BN115_1697, BN115_1787, BN115_2011, BN115_2369, BN115_3270, BN115_3932, BN115_4604, BN115_0837, BN115_2208, BN115_3404, BN115_0349, BN115_0603, BN115_0736, BN115_1070, BN115_1696, BN115_3771, BN115_4159, BN115_4265, BN115_4290, BN115_1790, BN115_0838, BN115_1709, BN115_3155, BN115_1520, BN115_1526, BN115_1639, BN115_2434, BN115_3444, BN115_4065, BN115_4066, BN115_4411, BN115_4412, BN115_1343, BN115_3360, BN115_1752, BN115_3400, BN115_0588, BN115_1095, BN115_3366, BN115_3397, BN115_1342, BN115_3356, BN115_4201